One subsystem of 1496.2356.PATRIC.KEGGprot.bhi (csbl/cdifficile_diet_interactions), a genome-scale metabolic model of an organism or community that the file does not name: 8 reactions and 17 genes.
The model file names no subsystems; reactions are grouped by the subsystem or pathway that their identifiers have in BiGG, VMH, KEGG or MetaCyc, so a group may be only a fragment of its pathway.
Gene identifiers with a prefix, such as ctc:CTC_01387, appear to be sequence matches in KEGG and can belong to other species.

reaction | equation | compartment | EC | gene rule | PMID
Butanoyl-CoA:oxygen 2-oxidoreductase | FAD + Butyryl-CoA <=> Crotonyl-CoA + FADH2 | cytosol | 1.3.3.6, 1.3.8.1, 1.3.99.- | ctc:CTC_01387 or nth:Nther_1881 or cdc:CD196_0931 or acac:EYQ97_00785 or fnu:FN1424 or psyt:DSAG12_01122 | -
Probable Enoyl-Coa Hydratase/Isomerase | H2O + Crotonyl-CoA <=> (S)-3-Hydroxybutyryl-CoA | cytosol | 4.2.1.-, 4.2.1.17, 4.2.1.55 | pdc:CDIF630_00919 or cdc:CD196_0934 | -
primary_alcohol:NAD+ oxidoreductase | 1-Alcohol + NAD <=> NADH + H+ + RCHO | cytosol | 1.1.1.1, 1.1.1.71 | toc:Toce_0214 or cdc:CD196_0353 or pdc:CDIF630_03291 or pfu:PF0075 or cdc:CD196_2753 | -
Aldehyde:NAD+ oxidoreductase | RCHO + H2O + NAD <=> Fatty acid + NADH + 2 H+ | cytosol | 1.2.1.3, 1.2.1.5 | cdc:CD196_2070 | -
Acetyl-Coa C-Acyltransferase, Putative / 3-Ketoacyl-Coa Thiolase, Putative | 2 Acetyl-CoA <=> CoA + Acetoacetyl-CoA | cytosol | 2.3.1.9 | cdc:CD196_2517 or cdf:CD630_10590 or cdc:CD196_2758 | -
Lauroyl-CoA:(acceptor) 2,3-oxidoreductase | (2E)-Dodecenoyl-CoA + FADH2 => Lauroyl-CoA + FAD | cytosol | 1.3.3.6, 1.3.99.-, 1.3.99.13 | psyt:DSAG12_01122 | -
Octanoyl-CoA:oxygen 2-oxidoreductase | (2E)-Octenoyl-CoA + FADH2 => Octanoyl-CoA + FAD | cytosol | 1.3.3.6, 1.3.99.-, 1.3.99.13 | psyt:DSAG12_01122 | -
Decanoyl-CoA:(acceptor) 2,3-oxidoreductase | (2E)-Decenoyl-CoA + FADH2 => Decanoyl-CoA + FAD | cytosol | 1.3.3.6, 1.3.99.-, 1.3.99.13 | psyt:DSAG12_01122 | -

Genes: cdc:CD196_2070, ctc:CTC_01387, nth:Nther_1881, cdc:CD196_0931, acac:EYQ97_00785, fnu:FN1424, psyt:DSAG12_01122, toc:Toce_0214, cdc:CD196_0353, pdc:CDIF630_03291, pfu:PF0075, cdc:CD196_2753, cdc:CD196_2517, cdf:CD630_10590, cdc:CD196_2758, pdc:CDIF630_00919, cdc:CD196_0934

Subsystem: Fatty Acid Degradation